One subsystem of Path2Models BMID000000141919, a genome-scale metabolic model of Ralstonia pickettii (strain 12J): 2 reactions and 2 genes.
The model assigns no subsystems; reactions are grouped by the KEGG pathway of their KEGG reaction, so a group may be only a fragment of its pathway. Arrows are two-way because the pipeline did not curate directions.

- H(+) + NADH(2-) + 1-naphthaldehyde <=> (1-naphthyl)methanol + NAD(+) in the intracellular. 1-hydroxymethylnaphthalene:NAD+ oxidoreductase (EC 1.1.1.1), encoded by Rpic_0535 or Rpic_4437.
- H(+) + NADH(2-) + 2-naphthaldehyde <=> (2-naphthyl)methanol + NAD(+) in the intracellular. (2-naphthyl)methanol:NAD+ oxidoreductase (EC 1.1.1.1, 1.1.1.90), encoded by Rpic_0535 or Rpic_4437.

Genes: Rpic_0535, Rpic_4437

Subsystem: Naphthalene degradation